Burkholderia.gladioli_18_model (LanCong07/maize): Oxidative Phosphorylation
Organism: Burkholderia gladioli
12 reactions and 5 genes.
The model file names no subsystems; reactions are grouped by the subsystem or pathway that their identifiers have in BiGG, VMH, KEGG or MetaCyc, so a group may be only a fragment of its pathway.

reaction | equation | compartment | EC | gene rule | PMID
ATP synthase (four protons for one ATP) (periplasm) | ADP [cytosol] + 4 H+ [periplasm] + Phosphate [cytosol] <=> ATP [cytosol] + H2O [cytosol] + 3 H+ [cytosol] | several | 3.6.3.14 | - | -
Calcium transport via ABC system | ATP [cytosol] + Calcium [extracellular space] + H2O [cytosol] => ADP [cytosol] + Calcium [cytosol] + H+ [cytosol] + Phosphate [cytosol] | several | 3.6.3.8 | - | -
Cytochrome oxidase bd (ubiquinol-8: 2 protons) | 2 H+ [cytosol] + 0.5 O2 [cytosol] + Ubiquinol-8 [cytosol] => H2O [cytosol] + 2 H+ [extracellular space] + Ubiquinone-8 [cytosol] | several | - | bin1_SPAdes_re_assembly_contigs_fa_126 | -
Cytochrome oxidase bo3 (ubiquinol-8: 4 protons) (periplasm) | 4 H+ [cytosol] + 0.5 O2 [cytosol] + Ubiquinol-8 [cytosol] => H2O [cytosol] + 4 H+ [periplasm] + Ubiquinone-8 [cytosol] | several | - | bin1_SPAdes_re_assembly_contigs_fa_126 or bin1_SPAdes_re_assembly_contigs_fa_97 | -
Formate dehydrogenase (quinone-8) (periplasm) | Formate [periplasm] + 2 H+ [cytosol] + Ubiquinone-8 [cytosol] => CO2 [periplasm] + H+ [periplasm] + Ubiquinol-8 [cytosol] | several | - | bin1_SPAdes_re_assembly_contigs_fa_151 | -
Glucose dehydrogenase (ubiquinone-8 as acceptor) (periplasm) | D-Glucose [periplasm] + H2O [periplasm] + Ubiquinone-8 [cytosol] => D-Gluconate [periplasm] + H+ [periplasm] + Ubiquinol-8 [cytosol] | several | - | bin1_SPAdes_re_assembly_contigs_fa_71 | -
NADH dehydrogenase (ubiquinone-8 & 3 protons) (periplasm) | 4 H+ [cytosol] + NADH [cytosol] + Ubiquinone-8 [cytosol] => 3 H+ [periplasm] + NAD+ [cytosol] + Ubiquinol-8 [cytosol] | several | 1.6.5.3 | - | -
Nitrate reductase (Ubiquinol-8) (periplasm) | 2 H+ [cytosol] + Nitrate [cytosol] + Ubiquinol-8 [cytosol] => H2O [cytosol] + 2 H+ [periplasm] + Nitrite [cytosol] + Ubiquinone-8 [cytosol] | several | - | bin1_SPAdes_re_assembly_contigs_fa_62 | -
Thioredoxin reductase (NADPH) | H+ + NADPH + Oxidized thioredoxin => NADP+ + Reduced thioredoxin | cytosol | 1.6.4.5, 1.8.1.9 | - | -
Formate Dehydrogenase (menaquinone-8) (periplasm) | Formate [periplasm] + 2 H+ [cytosol] + Menaquinone 8 [cytosol] => CO2 [periplasm] + H+ [periplasm] + Menaquinol 8 [cytosol] | several | - | bin1_SPAdes_re_assembly_contigs_fa_151 | -
Nitrate reductase (Menaquinol-8) (periplasm) | 2 H+ [cytosol] + Menaquinol 8 [cytosol] + Nitrate [cytosol] => H2O [cytosol] + 2 H+ [periplasm] + Menaquinone 8 [cytosol] + Nitrite [cytosol] | several | - | bin1_SPAdes_re_assembly_contigs_fa_62 | -
Glycerol-3-phosphate dehydrogenase (menaquinone-8) | Glycerol 3-phosphate + Menaquinone 8 => Dihydroxyacetone phosphate + Menaquinol 8 | cytosol | - | - | -

Genes: bin1_SPAdes_re_assembly_contigs_fa_126, bin1_SPAdes_re_assembly_contigs_fa_97, bin1_SPAdes_re_assembly_contigs_fa_151, bin1_SPAdes_re_assembly_contigs_fa_71, bin1_SPAdes_re_assembly_contigs_fa_62